Pathway: Base excision repair - Fusobacterium vincentii 3_1_27
KEGG pathway fnt03410
Organism: Fusobacterium vincentii 3_1_27 (Prokaryotes > Bacteria > Fusobacteriota > Fusobacterium)
Derived from the reference map by orthology, which does not show that the pathway is active here.
Only part of this genome's gene assignments is listed here.
Class: Genetic Information Processing > Replication and repair

## Genes
HMPREF0405_01643: exodeoxyribonuclease III (xth) [K01142; EC 3.1.11.2]
HMPREF0405_00084: DNA ligase [K01972; EC 6.5.1.2]
HMPREF0405_00547: uracil-DNA glycosylase [K03648; EC 3.2.2.27]
HMPREF0405_01654: endonuclease III [K10773; EC 3.2.2.-, 4.2.99.18]
HMPREF0405_00869: uracil-DNA glycosylase, family 4 [K21929; EC 3.2.2.27]
